AGORA2 Staphylococcus epidermidis NIHLM037: Fatty acid synthesis
Organism: Staphylococcus epidermidis NIHLM037
120 reactions and 13 genes.

1. 2-methylpropionyl-ACPmalonyl-[acyl-carrier-protein] C-acyltransferase (decarboxylating), EC 2.3.1.41
   2-methylpropionyl-ACP,isobutyryl-ACP + H+ + Malonyl-[acyl-carrier protein] -> 4-methyl-3-oxo-pentanoyl-ACP + acyl carrier protein + CO2  (cytosol)
   Genes: HMPREF9984_RS10990 and HMPREF9984_RS10995

2. 4-methyl-3-oxo-pentanoyl-ACPNADP+ oxidoreductase, EC 1.1.1.100
   4-methyl-3-oxo-pentanoyl-ACP + H+ + NADPH <-> 4-methyl-3-hydroxy-pentanoyl-ACP + NADP+  (cytosol)
   Genes: HMPREF9984_RS01615 or HMPREF9984_RS09005

3. 3-methylbutanoyl-ACPmalonyl-[acyl-carrier-protein] C-acyltransferase (decarboxylating), EC 2.3.1.41
   3-methylbutanoyl-ACP,isovaleryl-ACP + H+ + Malonyl-[acyl-carrier protein] -> 5-methyl-3-oxo-hexanoyl-ACP + acyl carrier protein + CO2  (cytosol)
   Genes: HMPREF9984_RS10990 and HMPREF9984_RS10995

4. 5-methyl-3-oxo-hexanoyl-ACPNADP+ oxidoreductase, EC 1.1.1.100
   5-methyl-3-oxo-hexanoyl-ACP + H+ + NADPH <-> 5-methyl-3-hydroxy-hexanoyl-ACP + NADP+  (cytosol)
   Genes: HMPREF9984_RS09005 or HMPREF9984_RS01615

5. 5-methyl-3-hydroxy-hexanoyl-ACP hydro-lyase, EC 4.2.1.59
   5-methyl-3-hydroxy-hexanoyl-ACP -> 5-methyl-trans-hex-2-enoyl-ACP + H2O  (cytosol)

6. 5-methyl-trans-hex-2-enoyl-ACPNAD+ oxidoreductase (A-specific), EC 1.3.1.9
   5-methyl-trans-hex-2-enoyl-ACP + H+ + NADH -> 5-methyl-hexanoyl-ACP + NAD+  (cytosol)
   Genes: HMPREF9984_RS11100

7. 5-methyl-hexanoyl-ACPmalonyl-[acyl-carrier-protein] C-acyltransferase (decarboxylating), EC 2.3.1.41
   5-methyl-hexanoyl-ACP + H+ + Malonyl-[acyl-carrier protein] -> 7-methyl-3-oxo-octanoyl-ACP + acyl carrier protein + CO2  (cytosol)
   Genes: HMPREF9984_RS10995 and HMPREF9984_RS10990

8. 7-methyl-3-oxo-octanoyl-ACPNADP+ oxidoreductase, EC 1.1.1.100
   7-methyl-3-oxo-octanoyl-ACP + H+ + NADPH <-> 7-methyl-3-hydroxy-octanoyl-ACP + NADP+  (cytosol)
   Genes: HMPREF9984_RS01615 or HMPREF9984_RS09005

9. 7-methyl-3-hydroxy-octanoyl-ACP hydro-lyase, EC 4.2.1.59
   7-methyl-3-hydroxy-octanoyl-ACP -> 7-methyl-trans-oct-2-enoyl-ACP + H2O  (cytosol)

10. 7-methyl-trans-oct-2-enoyl-ACPNAD+ oxidoreductase (A-specific), EC 1.3.1.9
   7-methyl-trans-oct-2-enoyl-ACP + H+ + NADH -> 7-methyl-octanoyl-ACP + NAD+  (cytosol)
   Genes: HMPREF9984_RS11100

11. 7-methyl-octanoyl-ACPmalonyl-[acyl-carrier-protein] C-acyltransferase (decarboxylating), EC 2.3.1.41
   7-methyl-octanoyl-ACP + H+ + Malonyl-[acyl-carrier protein] -> 9-methyl-3-oxo-decanoyl-ACP + acyl carrier protein + CO2  (cytosol)
   Genes: HMPREF9984_RS10990 and HMPREF9984_RS10995

12. 9-methyl-3-oxo-decanoyl-ACPNADP+ oxidoreductase, EC 1.1.1.100
   9-methyl-3-oxo-decanoyl-ACP + H+ + NADPH <-> 9-methyl-3-hydroxy-decanoyl-ACP + NADP+  (cytosol)
   Genes: HMPREF9984_RS01615 or HMPREF9984_RS09005

13. 9-methyl-3-hydroxy-decanoyl-ACP hydro-lyase, EC 4.2.1.59
   9-methyl-3-hydroxy-decanoyl-ACP -> 9-methyl-trans-dec-2-enoyl-ACP + H2O  (cytosol)

14. 9-methyl-trans-dec-2-enoyl-ACPNAD+ oxidoreductase (A-specific), EC 1.3.1.9
   9-methyl-trans-dec-2-enoyl-ACP + H+ + NADH -> 9-methyl-decanoyl-ACP + NAD+  (cytosol)
   Genes: HMPREF9984_RS11100

15. 9-methyl-decanoyl-ACPmalonyl-[acyl-carrier-protein] C-acyltransferase (decarboxylating), EC 2.3.1.41
   9-methyl-decanoyl-ACP + H+ + Malonyl-[acyl-carrier protein] -> 11-methyl-3-oxo-dodecanoyl-ACP + acyl carrier protein + CO2  (cytosol)
   Genes: HMPREF9984_RS10995 and HMPREF9984_RS10990

16. 11-methyl-3-oxo-dodecanoyl-ACPNADP+ oxidoreductase, EC 1.1.1.100
   11-methyl-3-oxo-dodecanoyl-ACP + H+ + NADPH <-> 11-methyl-3-hydroxy-dodecanoyl-ACP + NADP+  (cytosol)
   Genes: HMPREF9984_RS01615 or HMPREF9984_RS09005

17. 11-methyl-3-hydroxy-dodecanoyl-ACP hydro-lyase, EC 4.2.1.59
   11-methyl-3-hydroxy-dodecanoyl-ACP -> 11-methyl-trans-dodec-2-enoyl-ACP + H2O  (cytosol)

18. 11-methyl-trans-dodec-2-enoyl-ACPNAD+ oxidoreductase (A-specific), EC 1.3.1.9
   11-methyl-trans-dodec-2-enoyl-ACP + H+ + NADH -> 11-methyl-dodecanoyl-ACP + NAD+  (cytosol)
   Genes: HMPREF9984_RS11100

19. 11-methyl-dodecanoyl-ACPmalonyl-[acyl-carrier-protein] C-acyltransferase (decarboxylating), EC 2.3.1.41
   11-methyl-dodecanoyl-ACP + H+ + Malonyl-[acyl-carrier protein] -> 13-methyl-3-oxo-tetra-decanoyl-ACP + acyl carrier protein + CO2  (cytosol)
   Genes: HMPREF9984_RS10995 and HMPREF9984_RS10990

20. 13-methyl-3-oxo-tetra-decanoyl-ACPNADP+ oxidoreductase, EC 1.1.1.100
   13-methyl-3-oxo-tetra-decanoyl-ACP + H+ + NADPH <-> 13-methyl-3-hydroxy-tetra-decanoyl-ACP + NADP+  (cytosol)
   Genes: HMPREF9984_RS09005 or HMPREF9984_RS01615

21. 13-methyl-3-hydroxy-tetra-decanoyl-ACP hydro-lyase, EC 4.2.1.59
   13-methyl-3-hydroxy-tetra-decanoyl-ACP -> 13-methyl-trans-tetra-dec-2-enoyl-ACP + H2O  (cytosol)

22. 13-methyl-trans-tetra-dec-2-enoyl-ACPNAD+ oxidoreductase (A-specific), EC 1.3.1.9
   13-methyl-trans-tetra-dec-2-enoyl-ACP + H+ + NADH -> 13-methyl-tetra-decanoyl-ACP + NAD+  (cytosol)
   Genes: HMPREF9984_RS11100

23. 13-methyl-tetra-decanoyl-ACPmalonyl-[acyl-carrier-protein] C-acyltransferase (decarboxylating), EC 2.3.1.41
   13-methyl-tetra-decanoyl-ACP + H+ + Malonyl-[acyl-carrier protein] -> 15-methyl-3-oxo-hexa-decanoyl-ACP + acyl carrier protein + CO2  (cytosol)
   Genes: HMPREF9984_RS10990 and HMPREF9984_RS10995

24. 15-methyl-3-oxo-hexa-decanoyl-ACPNADP+ oxidoreductase, EC 1.1.1.100
   15-methyl-3-oxo-hexa-decanoyl-ACP + H+ + NADPH <-> 15-methyl-3-hydroxy-hexa-decanoyl-ACP + NADP+  (cytosol)
   Genes: HMPREF9984_RS01615 or HMPREF9984_RS09005

25. 15-methyl-3-hydroxy-hexa-decanoyl-ACP hydro-lyase, EC 4.2.1.59
   15-methyl-3-hydroxy-hexa-decanoyl-ACP -> 15-methyl-trans-hexa-dec-2-enoyl-ACP + H2O  (cytosol)

26. 15-methyl-trans-hexa-dec-2-enoyl-ACPNAD+ oxidoreductase (A-specific), EC 1.3.1.9
   15-methyl-trans-hexa-dec-2-enoyl-ACP + H+ + NADH -> 15-methyl-hexa-decanoyl-ACP + NAD+  (cytosol)
   Genes: HMPREF9984_RS11100

27. 4-methyl-3-oxo-hexanoyl-ACPmalonyl-[acyl-carrier-protein] C-acyltransferase (decarboxylating), EC 2.3.1.41
   2-methylbutanoyl-ACP,2-methylbutyryl-ACP + H+ + Malonyl-[acyl-carrier protein] -> 4-methyl-3-oxo-hexanoyl-ACP + acyl carrier protein + CO2  (cytosol)
   Genes: HMPREF9984_RS10990 and HMPREF9984_RS10995

28. 4-methyl-3-oxo-hexanoyl-ACPNADP+ oxidoreductase, EC 1.1.1.100
   4-methyl-3-oxo-hexanoyl-ACP + H+ + NADPH <-> 4-methyl-3-hydroxy-hexanoyl-ACP + NADP+  (cytosol)
   Genes: HMPREF9984_RS09005 or HMPREF9984_RS01615

29. 4-methyl-3-hydroxy-hexanoyl-ACP hydro-lyase, EC 4.2.1.59
   4-methyl-3-hydroxy-hexanoyl-ACP -> 4-methyl-trans-hex-2-enoyl-ACP + H2O  (cytosol)

30. 4-methyl-trans-hex-2-enoyl-ACPNAD+ oxidoreductase (A-specific), EC 1.3.1.9
   4-methyl-trans-hex-2-enoyl-ACP + H+ + NADH -> 4-methyl-hexanoyl-ACP + NAD+  (cytosol)
   Genes: HMPREF9984_RS11100

31. 4-methyl-hexanoyl-ACPmalonyl-[acyl-carrier-protein] C-acyltransferase (decarboxylating), EC 2.3.1.41
   4-methyl-hexanoyl-ACP + H+ + Malonyl-[acyl-carrier protein] -> 6-methyl-3-oxo-octanoyl-ACP + acyl carrier protein + CO2  (cytosol)
   Genes: HMPREF9984_RS10995 and HMPREF9984_RS10990

32. 6-methyl-3-oxo-octanoyl-ACPNADP+ oxidoreductase, EC 1.1.1.100
   6-methyl-3-oxo-octanoyl-ACP + H+ + NADPH <-> 6-methyl-3-hydroxy-octanoyl-ACP + NADP+  (cytosol)
   Genes: HMPREF9984_RS01615 or HMPREF9984_RS09005

33. 6-methyl-3-hydroxy-octanoyl-ACP hydro-lyase, EC 4.2.1.59
   6-methyl-3-hydroxy-octanoyl-ACP -> 6-methyl-trans-oct-2-enoyl-ACP + H2O  (cytosol)

34. 6-methyl-trans-oct-2-enoyl-ACPNAD+ oxidoreductase (A-specific), EC 1.3.1.9
   6-methyl-trans-oct-2-enoyl-ACP + H+ + NADH -> 6-methyl-octanoyl-ACP + NAD+  (cytosol)
   Genes: HMPREF9984_RS11100

35. 6-methyl-octanoyl-ACPmalonyl-[acyl-carrier-protein] C-acyltransferase (decarboxylating), EC 2.3.1.41
   6-methyl-octanoyl-ACP + H+ + Malonyl-[acyl-carrier protein] -> 8-methyl-3-oxo-decanoyl-ACP + acyl carrier protein + CO2  (cytosol)
   Genes: HMPREF9984_RS10990 and HMPREF9984_RS10995

36. 8-methyl-3-oxo-decanoyl-ACPNADP+ oxidoreductase, EC 1.1.1.100
   8-methyl-3-oxo-decanoyl-ACP + H+ + NADPH <-> 8-methyl-3-hydroxy-decanoyl-ACP + NADP+  (cytosol)
   Genes: HMPREF9984_RS09005 or HMPREF9984_RS01615

37. 8-methyl-3-hydroxy-decanoyl-ACP hydro-lyase, EC 4.2.1.59
   8-methyl-3-hydroxy-decanoyl-ACP -> 8-methyl-trans-dec-2-enoyl-ACP + H2O  (cytosol)

38. 8-methyl-trans-dec-2-enoyl-ACPNAD+ oxidoreductase (A-specific), EC 1.3.1.9
   8-methyl-trans-dec-2-enoyl-ACP + H+ + NADH -> 8-methyl-decanoyl-ACP + NAD+  (cytosol)
   Genes: HMPREF9984_RS11100

39. 8-methyl-decanoyl-ACPmalonyl-[acyl-carrier-protein] C-acyltransferase (decarboxylating), EC 2.3.1.41
   8-methyl-decanoyl-ACP + H+ + Malonyl-[acyl-carrier protein] -> 10-methyl-3-oxo-dodecanoyl-ACP + acyl carrier protein + CO2  (cytosol)
   Genes: HMPREF9984_RS10990 and HMPREF9984_RS10995

40. 10-methyl-3-oxo-dodecanoyl-ACPNADP+ oxidoreductase, EC 1.1.1.100
   10-methyl-3-oxo-dodecanoyl-ACP + H+ + NADPH <-> 10-methyl-3-hydroxy-dodecanoyl-ACP + NADP+  (cytosol)
   Genes: HMPREF9984_RS01615 or HMPREF9984_RS09005

41. 10-methyl-3-hydroxy-dodecanoyl-ACP hydro-lyase, EC 4.2.1.59
   10-methyl-3-hydroxy-dodecanoyl-ACP -> 10-methyl-trans-dodec-2-enoyl-ACP + H2O  (cytosol)

42. 10-methyl-trans-dodec-2-enoyl-ACPNAD+ oxidoreductase (A-specific), EC 1.3.1.9
   10-methyl-trans-dodec-2-enoyl-ACP + H+ + NADH -> 10-methyl-dodecanoyl-ACP + NAD+  (cytosol)
   Genes: HMPREF9984_RS11100

43. 10-methyl-dodecanoyl-ACPmalonyl-[acyl-carrier-protein] C-acyltransferase (decarboxylating), EC 2.3.1.41
   10-methyl-dodecanoyl-ACP + H+ + Malonyl-[acyl-carrier protein] -> 12-methyl-3-oxo-tetra-decanoyl-ACP + acyl carrier protein + CO2  (cytosol)
   Genes: HMPREF9984_RS10995 and HMPREF9984_RS10990

44. 12-methyl-3-oxo-tetra-decanoyl-ACPNADP+ oxidoreductase, EC 1.1.1.100
   12-methyl-3-oxo-tetra-decanoyl-ACP + H+ + NADPH <-> 12-methyl-3-hydroxy-tetra-decanoyl-ACP + NADP+  (cytosol)
   Genes: HMPREF9984_RS09005 or HMPREF9984_RS01615

45. 12-methyl-3-hydroxy-tetra-decanoyl-ACP hydro-lyase, EC 4.2.1.59
   12-methyl-3-hydroxy-tetra-decanoyl-ACP -> 12-methyl-trans-tetra-dec-2-enoyl-ACP + H2O  (cytosol)

46. 12-methyl-trans-tetra-dec-2-enoyl-ACPNAD+ oxidoreductase (A-specific), EC 1.3.1.9
   12-methyl-trans-tetra-dec-2-enoyl-ACP + H+ + NADH -> 12-methyl-tetra-decanoyl-ACP + NAD+  (cytosol)
   Genes: HMPREF9984_RS11100

47. 12-methyl-tetra-decanoyl-ACPmalonyl-[acyl-carrier-protein] C-acyltransferase (decarboxylating), EC 2.3.1.41
   12-methyl-tetra-decanoyl-ACP + H+ + Malonyl-[acyl-carrier protein] -> 14-methyl-3-oxo-hexa-decanoyl-ACP + acyl carrier protein + CO2  (cytosol)
   Genes: HMPREF9984_RS10995 and HMPREF9984_RS10990

48. 14-methyl-3-oxo-hexa-decanoyl-ACPNADP+ oxidoreductase, EC 1.1.1.100
   14-methyl-3-oxo-hexa-decanoyl-ACP + H+ + NADPH <-> 14-methyl-3-hydroxy-hexa-decanoyl-ACP + NADP+  (cytosol)
   Genes: HMPREF9984_RS09005 or HMPREF9984_RS01615

49. 14-methyl-3-hydroxy-hexa-decanoyl-ACP hydro-lyase, EC 4.2.1.59
   14-methyl-3-hydroxy-hexa-decanoyl-ACP -> 14-methyl-trans-hexa-dec-2-enoyl-ACP + H2O  (cytosol)

50. 14-methyl-trans-hexa-dec-2-enoyl-ACPNAD+ oxidoreductase (A-specific), EC 1.3.1.9
   14-methyl-trans-hexa-dec-2-enoyl-ACP + H+ + NADH -> 14-methyl-hexa-decanoyl-ACP + NAD+  (cytosol)
   Genes: HMPREF9984_RS11100

51. 10-methyl-trans-undec-2-enoyl-ACPNAD+ oxidoreductase (A-specific), EC 1.3.1.9
   10-methyl-trans-undec-2-enoyl-ACP + H+ + NADH -> 10-methyl-undecanoyl-ACP + NAD+  (cytosol)
   Genes: HMPREF9984_RS11100

52. 10-methyl-undecanoyl-ACPmalonyl-[acyl-carrier-protein] C-acyltransferase (decarboxylating), EC 2.3.1.41
   10-methyl-undecanoyl-ACP + H+ + Malonyl-[acyl-carrier protein] -> 12-methyl-3-oxo-tridecanoyl-ACP + acyl carrier protein + CO2  (cytosol)
   Genes: HMPREF9984_RS10990 and HMPREF9984_RS10995

53. 12-methyl-3-oxo-tridecanoyl-ACPNADP+ oxidoreductase, EC 1.1.1.100
   12-methyl-3-oxo-tridecanoyl-ACP + H+ + NADPH <-> 12-methyl-3-hydroxy-tridecanoyl-ACP + NADP+  (cytosol)
   Genes: HMPREF9984_RS01615 or HMPREF9984_RS09005

54. 12-methyl-trans-tridec-2-enoyl-ACPNAD+ oxidoreductase (A-specific), EC 1.3.1.9
   12-methyl-trans-tridec-2-enoyl-ACP + H+ + NADH -> 12-methyl-tridecanoyl-ACP + NAD+  (cytosol)
   Genes: HMPREF9984_RS11100

55. 12-methyl-tridecanoyl-ACPmalonyl-[acyl-carrier-protein] C-acyltransferase (decarboxylating), EC 2.3.1.41
   12-methyl-tridecanoyl-ACP + H+ + Malonyl-[acyl-carrier protein] -> 14-methyl-3-oxo-pentadecanoyl-ACP + acyl carrier protein + CO2  (cytosol)
   Genes: HMPREF9984_RS10990 and HMPREF9984_RS10995

56. 14-methyl-3-oxo-pentadecanoyl-ACPNADP+ oxidoreductase, EC 1.1.1.100
   14-methyl-3-oxo-pentadecanoyl-ACP + H+ + NADPH <-> 14-methyl-3-hydroxy-pentadecanoyl-ACP + NADP+  (cytosol)
   Genes: HMPREF9984_RS01615 or HMPREF9984_RS09005

57. 14-methyl-trans-pentadec-2-enoyl-ACPNAD+ oxidoreductase (A-specific), EC 1.3.1.9
   14-methyl-trans-pentadec-2-enoyl-ACP + H+ + NADH -> 14-methyl-pentadecanoyl-ACP + NAD+  (cytosol)
   Genes: HMPREF9984_RS11100

58. 4-methyl-trans-pent-2-enoyl-ACPNAD+ oxidoreductase (A-specific), EC 1.3.1.9
   4-methyl-trans-pent-2-enoyl-ACP + H+ + NADH -> 4-methyl-pentanoyl-ACP + NAD+  (cytosol)
   Genes: HMPREF9984_RS11100

59. 4-methyl-pentanoyl-ACPmalonyl-[acyl-carrier-protein] C-acyltransferase (decarboxylating), EC 2.3.1.41
   4-methyl-pentanoyl-ACP + H+ + Malonyl-[acyl-carrier protein] -> 6-methyl-3-oxo-heptanoyl-ACP + acyl carrier protein + CO2  (cytosol)
   Genes: HMPREF9984_RS10990 and HMPREF9984_RS10995

60. 6-methyl-3-oxo-heptanoyl-ACPNADP+ oxidoreductase, EC 1.1.1.100
   6-methyl-3-oxo-heptanoyl-ACP + H+ + NADPH <-> 6-methyl-3-hydroxy-heptanoyl-ACP + NADP+  (cytosol)
   Genes: HMPREF9984_RS09005 or HMPREF9984_RS01615

61. 6-methyl-trans-hept-2-enoyl-ACPNAD+ oxidoreductase (A-specific), EC 1.3.1.9
   6-methyl-trans-hept-2-enoyl-ACP + H+ + NADH -> 6-methyl-heptanoyl-ACP + NAD+  (cytosol)
   Genes: HMPREF9984_RS11100

62. 6-methyl-heptanoyl-ACPmalonyl-[acyl-carrier-protein] C-acyltransferase (decarboxylating), EC 2.3.1.41
   6-methyl-heptanoyl-ACP + H+ + Malonyl-[acyl-carrier protein] -> 8-methyl-3-oxo-nonanoyl-ACP + acyl carrier protein + CO2  (cytosol)
   Genes: HMPREF9984_RS10990 and HMPREF9984_RS10995

63. 8-methyl-3-oxo-nonanoyl-ACPNADP+ oxidoreductase, EC 1.1.1.100
   8-methyl-3-oxo-nonanoyl-ACP + H+ + NADPH <-> 8-methyl-3-hydroxy-nonanoyl-ACP + NADP+  (cytosol)
   Genes: HMPREF9984_RS09005 or HMPREF9984_RS01615

64. 8-methyl-trans-non-2-enoyl-ACPNAD+ oxidoreductase (A-specific), EC 1.3.1.9
   8-methyl-trans-non-2-enoyl-ACP + H+ + NADH -> 8-methyl-nonanoyl-ACP + NAD+  (cytosol)
   Genes: HMPREF9984_RS11100

65. 8-methyl-nonanoyl-ACPmalonyl-[acyl-carrier-protein] C-acyltransferase (decarboxylating), EC 2.3.1.41
   8-methyl-nonanoyl-ACP + H+ + Malonyl-[acyl-carrier protein] -> 10-methyl-3-oxo-undecanoyl-ACP + acyl carrier protein + CO2  (cytosol)
   Genes: HMPREF9984_RS10990 and HMPREF9984_RS10995

66. 10-methyl-3-oxo-undecanoyl-ACPNADP+ oxidoreductase, EC 1.1.1.100
   10-methyl-3-oxo-undecanoyl-ACP + H+ + NADPH <-> 10-methyl-3-hydroxy-undecanoyl-ACP + NADP+  (cytosol)
   Genes: HMPREF9984_RS01615 or HMPREF9984_RS09005

67. 3-hydroxyacyl-CoA ((R)-3-hydroxybutanoyl-CoA), EC 4.2.1.55
   (R)-3-hydroxybutanoyl-CoA(4-) <-> crotonoyl-CoA(4-) + H2O  (cytosol)
   Genes: HMPREF9984_RS02960

68. Fatty-Acid- Coenzyme A Ligase (Tetradecanoate), EC 6.2.1.3
   ATP + CoA + tetradecanoate (n-C14:0) -> AMP + Diphosphate + Tetradecanoyl-CoA (n-C14:0CoA)  (cytosol)
   Genes: WP_002491442.1 or HMPREF9984_RS03075 or HMPREF9984_RS01180

69. C160 Fatty Acid Activation, EC 6.2.1.3
   ATP + CoA + Hexadecanoate (n-C16:0) -> AMP + Palmitoyl-CoA (n-C16:0CoA) + Diphosphate  (cytosol)
   Genes: WP_002491442.1 or HMPREF9984_RS03075 or HMPREF9984_RS01180

70. Fatty-Acid- Coenzyme A Ligase (Hexadecenoate)
   ATP + CoA + Hexadecenoate (n-C16:1) <-> AMP + Hexadecenoyl-CoA (n-C16:1CoA) + Diphosphate  (cytosol)
   Genes: HMPREF9984_RS01180 or WP_002491442.1 or HMPREF9984_RS03075

71. C180 Fatty Acid Activation, EC 6.2.1.3
   ATP + CoA + octadecanoate (n-C18:0) -> AMP + Diphosphate + Stearoyl-CoA (n-C18:0CoA)  (cytosol)
   Genes: WP_002491442.1 or HMPREF9984_RS03075 or HMPREF9984_RS01180

72. C181 Fatty Acid Activation, EC 6.2.1.3
   ATP + CoA + octadecenoate (n-C18:1) -> AMP + Octadecenoyl-CoA (n-C18:1CoA) + Diphosphate  (cytosol)
   Genes: WP_002491442.1 or HMPREF9984_RS03075 or HMPREF9984_RS01180

73. fatty-acid--CoA ligase (ANTEISO15), EC 6.2.1.3
   ATP + CoA + Fatty acid (Anteiso-C15:0) <-> fa4coa,Anteiso-C15:0 CoA Anteisopentadecanoyl-CoA + AMP + Diphosphate  (cytosol)
   Genes: HMPREF9984_RS03075 or WP_002491442.1 or HMPREF9984_RS01180

74. fatty-acid--CoA ligase (ANTEISO17), EC 6.2.1.3
   ATP + CoA + Fatty acid (Anteiso-C17:0) <-> fa12coa,Anteiso-C17:0 CoA Anteisoheptadecanoyl-CoA + AMP + Diphosphate  (cytosol)
   Genes: HMPREF9984_RS01180 or WP_002491442.1 or HMPREF9984_RS03075

75. fatty-acid--CoA ligase (ISO14), EC 6.2.1.3
   ATP + CoA + Fatty acid (Iso-C14:0) <-> AMP + fa1coa,Iso-C14:0 CoA Isotetradecanoyl-CoA + Diphosphate  (cytosol)
   Genes: HMPREF9984_RS01180 or WP_002491442.1 or HMPREF9984_RS03075

76. fatty-acid--CoA ligase (ISO15), EC 6.2.1.3
   ATP + CoA + Fatty acid (Iso-C15:0) <-> AMP + fa3coa,Iso-C15:0 CoA Isopentadecanoyl-CoA + Diphosphate  (cytosol)
   Genes: WP_002491442.1 or HMPREF9984_RS03075 or HMPREF9984_RS01180

77. fatty-acid--CoA ligase (ISO16), EC 6.2.1.3
   ATP + CoA + Fatty acid (iso-C16:0) <-> AMP + fa6coa,Iso-C16:0 CoA Isohexadecanoyl-CoA + Diphosphate  (cytosol)
   Genes: WP_002491442.1 or HMPREF9984_RS03075 or HMPREF9984_RS01180

78. fatty-acid--CoA ligase (ISO17), EC 6.2.1.3
   ATP + CoA + Fatty acid (Iso-C17:0) <-> AMP + fa11coa, Iso-C17:0 CoA Isoheptadecanoyl-CoA + Diphosphate  (cytosol)
   Genes: HMPREF9984_RS01180 or HMPREF9984_RS03075 or WP_002491442.1

79. 3-hydroxyacyl-CoA dehydrogenase (acetoacetyl-CoA), EC 1.1.1.35
   Acetoacetyl-CoA + H+ + NADH <-> (S)-3-hydroxybutanoyl-CoA(4-) + NAD+  (cytosol)
   Genes: ((WP_002487582.1 or HMPREF9984_RS02955 or HMPREF9984_RS10135) and unknown gene) or (HMPREF9984_RS10135 or HMPREF9984_RS02955 or WP_002487582.1)

80. 3-hydroxyacyl-CoA dehydrogenase (3-oxohexanoyl-CoA), EC 1.1.1.35
   3-Oxohexanoyl-CoA + H+ + NADH <-> (S)-3-Hydroxyhexanoyl-CoA + NAD+  (cytosol)
   Genes: ((HMPREF9984_RS10135 or WP_002487582.1 or HMPREF9984_RS02955) and unknown gene) or (WP_002487582.1 or HMPREF9984_RS02955 or HMPREF9984_RS10135)

81. 3-hydroxyacyl-CoA dehydrogenase (3-oxooctanoyl-CoA), EC 1.1.1.35
   3-Oxooctanoyl-CoA + H+ + NADH <-> (S)-3-Hydroxyoctanoyl-CoA + NAD+  (cytosol)
   Genes: (unknown gene and (HMPREF9984_RS10135 or HMPREF9984_RS02955 or WP_002487582.1)) or (HMPREF9984_RS10135 or WP_002487582.1 or HMPREF9984_RS02955)

82. 3-hydroxyacyl-CoA dehydrogenase (3-oxodecanoyl-CoA), EC 1.1.1.35
   3-Oxodecanoyl-CoA + H+ + NADH <-> (S)-3-Hydroxydecanoyl-CoA + NAD+  (cytosol)
   Genes: ((HMPREF9984_RS10135 or HMPREF9984_RS02955 or WP_002487582.1) and unknown gene) or (HMPREF9984_RS10135 or HMPREF9984_RS02955 or WP_002487582.1)

83. 3-hydroxyacyl-CoA dehydrogenase (3-oxododecanoyl-CoA), EC 1.1.1.35
   3-Oxododecanoyl-CoA + H+ + NADH <-> (S)-3-Hydroxydodecanoyl-CoA + NAD+  (cytosol)
   Genes: (unknown gene and (HMPREF9984_RS02955 or WP_002487582.1 or HMPREF9984_RS10135)) or (HMPREF9984_RS10135 or HMPREF9984_RS02955 or WP_002487582.1)

84. 3-hydroxyacyl-CoA dehydrogenase (3-oxotetradecanoyl-CoA), EC 1.1.1.35
   3-Oxotetradecanoyl-CoA + H+ + NADH <-> (S)-3-Hydroxytetradecanoyl-CoA + NAD+  (cytosol)
   Genes: ((HMPREF9984_RS02955 or WP_002487582.1 or HMPREF9984_RS10135) and unknown gene) or (HMPREF9984_RS10135 or WP_002487582.1 or HMPREF9984_RS02955)

85. 3-hydroxyacyl-CoA dehydrogenase (3-oxohexadecanoyl-CoA), EC 1.1.1.35
   3-oxopalmitoyl-CoA(4-) + H+ + NADH <-> (S)-3-Hydroxyhexadecanoyl-CoA + NAD+  (cytosol)
   Genes: (unknown gene and (HMPREF9984_RS02955 or WP_002487582.1 or HMPREF9984_RS10135)) or (HMPREF9984_RS10135 or WP_002487582.1 or HMPREF9984_RS02955)

86. 3-hydroxyacyl-CoA dehydrogenase (2-Methylacetoacetyl-CoA), EC 1.1.1.35
   (2S,3S)-3-hydroxy-2-methylbutanoyl-CoA(4-) + NAD+ <-> 2-methylacetoacetyl-CoA(4-) + H+ + NADH  (cytosol)
   Genes: (unknown gene and (HMPREF9984_RS02955 or WP_002487582.1 or HMPREF9984_RS10135)) or (HMPREF9984_RS02955 or WP_002487582.1 or HMPREF9984_RS10135)

87. 3-hydroxyadipyl-CoA dehydrogenase (NADH), EC 1.1.1.35
   (3S)-3-Hydroxyadipyl-CoA + NAD+ -> H+ + NADH + 3-Oxoadipyl-CoA  (cytosol)
   Genes: ((HMPREF9984_RS10135 or WP_002487582.1 or HMPREF9984_RS02955) and unknown gene) or (WP_002487582.1 or HMPREF9984_RS02955 or HMPREF9984_RS10135)

88. beta-ketoacyl-ACP synthase, EC 2.3.1.41
   Acetyl-ACP + H+ + Malonyl-[acyl-carrier protein] -> acyl carrier protein + Acetoacetyl-ACP + CO2  (cytosol)
   Genes: HMPREF9984_RS10990 and HMPREF9984_RS10995

89. 3-oxoacyl-[acyl-carrier-protein] reductase (n-C4:0), EC 1.1.1.100
   Acetoacetyl-ACP + H+ + NADPH <-> (3R)-3-Hydroxyacyl-[acyl-carrier protein] + NADP+  (cytosol)
   Genes: HMPREF9984_RS09005 or HMPREF9984_RS01615

90. 3-hydroxyacyl-[acyl-carrier-protein] dehydratase (n-C4:0), EC 4.2.1.59
   (3R)-3-Hydroxyacyl-[acyl-carrier protein] -> But-2-enoyl-[acyl-carrier protein] + H2O  (cytosol)

91. enoyl-[acyl-carrier-protein] reductase (NADH) (n-C4:0), EC 1.3.1.9
   But-2-enoyl-[acyl-carrier protein] + H+ + NADH -> Butyryl-ACP (n-C4:0ACP) + NAD+  (cytosol)
   Genes: HMPREF9984_RS11100

92. 3-oxoacyl-[acyl-carrier-protein] synthase (n-C6:0), EC 2.3.1.41
   Butyryl-ACP (n-C4:0ACP) + H+ + Malonyl-[acyl-carrier protein] -> 3-Oxohexanoyl-[acyl-carrier protein] + acyl carrier protein + CO2  (cytosol)
   Genes: HMPREF9984_RS10995 and HMPREF9984_RS10990

93. 3-oxoacyl-[acyl-carrier-protein] reductase (n-C6:0), EC 1.1.1.100
   3-Oxohexanoyl-[acyl-carrier protein] + H+ + NADPH <-> (R)-3-Hydroxyhexanoyl-[acyl-carrier protein] + NADP+  (cytosol)
   Genes: HMPREF9984_RS09005 or HMPREF9984_RS01615

94. 3-hydroxyacyl-[acyl-carrier-protein] dehydratase (n-C6:0), EC 4.2.1.59
   (R)-3-Hydroxyhexanoyl-[acyl-carrier protein] -> H2O + trans-Hex-2-enoyl-[acyl-carrier protein]  (cytosol)

95. enoyl-[acyl-carrier-protein] reductase (NADH) (n-C6:0), EC 1.3.1.9
   H+ + NADH + trans-Hex-2-enoyl-[acyl-carrier protein] -> Hexanoyl-ACP (n-C6:0ACP) + NAD+  (cytosol)
   Genes: HMPREF9984_RS11100

96. 3-oxoacyl-[acyl-carrier-protein] synthase (n-C8:0), EC 2.3.1.41
   H+ + Hexanoyl-ACP (n-C6:0ACP) + Malonyl-[acyl-carrier protein] -> 3-Oxooctanoyl-[acyl-carrier protein] + acyl carrier protein + CO2  (cytosol)
   Genes: HMPREF9984_RS10990 and HMPREF9984_RS10995

97. 3-oxoacyl-[acyl-carrier-protein] reductase (n-C8:0), EC 1.1.1.100
   3-Oxooctanoyl-[acyl-carrier protein] + H+ + NADPH <-> (R)-3-Hydroxyoctanoyl-[acyl-carrier protein] + NADP+  (cytosol)
   Genes: HMPREF9984_RS09005 or HMPREF9984_RS01615

98. 3-hydroxyacyl-[acyl-carrier-protein] dehydratase (n-C8:0), EC 4.2.1.59
   (R)-3-Hydroxyoctanoyl-[acyl-carrier protein] -> H2O + trans-Oct-2-enoyl-[acyl-carrier protein]  (cytosol)

99. enoyl-[acyl-carrier-protein] reductase (NADH) (n-C8:0), EC 1.3.1.9
   H+ + NADH + trans-Oct-2-enoyl-[acyl-carrier protein] -> NAD+ + Octanoyl-ACP (n-C8:0ACP)  (cytosol)
   Genes: HMPREF9984_RS11100

100. 3-oxoacyl-[acyl-carrier-protein] synthase (n-C10:0), EC 2.3.1.41
   H+ + Malonyl-[acyl-carrier protein] + Octanoyl-ACP (n-C8:0ACP) -> 3-Oxodecanoyl-[acyl-carrier protein] + acyl carrier protein + CO2  (cytosol)
   Genes: HMPREF9984_RS10995 and HMPREF9984_RS10990

101. 3-oxoacyl-[acyl-carrier-protein] reductase (n-C10:0), EC 1.1.1.100
   3-Oxodecanoyl-[acyl-carrier protein] + H+ + NADPH <-> (R)-3-Hydroxydecanoyl-[acyl-carrier protein] + NADP+  (cytosol)
   Genes: HMPREF9984_RS01615 or HMPREF9984_RS09005

102. 3-hydroxyacyl-[acyl-carrier-protein] dehydratase (n-C10:0), EC 4.2.1.59
   (R)-3-Hydroxydecanoyl-[acyl-carrier protein] -> H2O + trans-Dec-2-enoyl-[acyl-carrier protein]  (cytosol)

103. enoyl-[acyl-carrier-protein] reductase (NADH) (n-C10:0), EC 1.3.1.9
   H+ + NADH + trans-Dec-2-enoyl-[acyl-carrier protein] -> Decanoyl-ACP (n-C10:0ACP) + NAD+  (cytosol)
   Genes: HMPREF9984_RS11100

104. 3-oxoacyl-[acyl-carrier-protein] synthase (n-C12:0), EC 2.3.1.41
   Decanoyl-ACP (n-C10:0ACP) + H+ + Malonyl-[acyl-carrier protein] -> 3-Oxododecanoyl-[acyl-carrier protein] + acyl carrier protein + CO2  (cytosol)
   Genes: HMPREF9984_RS10990 and HMPREF9984_RS10995

105. 3-oxoacyl-[acyl-carrier-protein] reductase (n-C12:0), EC 1.1.1.100
   3-Oxododecanoyl-[acyl-carrier protein] + H+ + NADPH <-> (R)-3-Hydroxydodecanoyl-[acyl-carrier protein] + NADP+  (cytosol)
   Genes: HMPREF9984_RS09005 or HMPREF9984_RS01615

106. 3-hydroxyacyl-[acyl-carrier-protein] dehydratase (n-C12:0), EC 4.2.1.59
   (R)-3-Hydroxydodecanoyl-[acyl-carrier protein] -> H2O + trans-Dodec-2-enoyl-[acyl-carrier protein]  (cytosol)

107. enoyl-[acyl-carrier-protein] reductase (NADH) (n-C12:0), EC 1.3.1.9
   H+ + NADH + trans-Dodec-2-enoyl-[acyl-carrier protein] -> Dodecanoyl-ACP (n-C12:0ACP) + NAD+  (cytosol)
   Genes: HMPREF9984_RS11100

108. 3-oxoacyl-[acyl-carrier-protein] synthase (n-C14:0), EC 2.3.1.41
   Dodecanoyl-ACP (n-C12:0ACP) + H+ + Malonyl-[acyl-carrier protein] -> 3-Oxotetradecanoyl-[acyl-carrier protein] + acyl carrier protein + CO2  (cytosol)
   Genes: HMPREF9984_RS10995 and HMPREF9984_RS10990

109. 3-oxoacyl-[acyl-carrier-protein] reductase (n-C14:0), EC 1.1.1.100
   3-Oxotetradecanoyl-[acyl-carrier protein] + H+ + NADPH <-> (R)-3-Hydroxytetradecanoyl-[acyl-carrier protein] + NADP+  (cytosol)
   Genes: HMPREF9984_RS01615 or HMPREF9984_RS09005

110. 3-hydroxyacyl-[acyl-carrier-protein] dehydratase (n-C14:0), EC 4.2.1.59
   (R)-3-Hydroxytetradecanoyl-[acyl-carrier protein] -> H2O + trans-Tetradec-2-enoyl-[acyl-carrier protein]  (cytosol)

111. enoyl-[acyl-carrier-protein] reductase (NADH) (n-C14:0), EC 1.3.1.9
   H+ + NADH + trans-Tetradec-2-enoyl-[acyl-carrier protein] -> Myristoyl-ACP (n-C14:0ACP) + NAD+  (cytosol)
   Genes: HMPREF9984_RS11100

112. 3-oxoacyl-[acyl-carrier-protein] synthase (n-C16:0), EC 2.3.1.41
   H+ + Malonyl-[acyl-carrier protein] + Myristoyl-ACP (n-C14:0ACP) -> 3-Oxohexadecanoyl-[acyl-carrier protein] + acyl carrier protein + CO2  (cytosol)
   Genes: HMPREF9984_RS10995 and HMPREF9984_RS10990

113. 3-oxoacyl-[acyl-carrier-protein] reductase (n-C16:0), EC 1.1.1.100
   3-Oxohexadecanoyl-[acyl-carrier protein] + H+ + NADPH <-> R-3-hydroxypalmitoyl-[acyl-carrier protein] + NADP+  (cytosol)
   Genes: HMPREF9984_RS09005 or HMPREF9984_RS01615

114. 3-hydroxyacyl-[acyl-carrier-protein] dehydratase (n-C16:0), EC 4.2.1.59
   R-3-hydroxypalmitoyl-[acyl-carrier protein] -> H2O + trans-Hexadec-2-enoyl-[acyl-carrier protein]  (cytosol)

115. enoyl-[acyl-carrier-protein] reductase (NADH) (n-C16:0), EC 1.3.1.9
   H+ + NADH + trans-Hexadec-2-enoyl-[acyl-carrier protein] -> NAD+ + Palmitoyl-ACP (n-C16:0ACP)  (cytosol)
   Genes: HMPREF9984_RS11100

116. 3-oxoacyl-[acyl-carrier-protein] synthase (n-C18:0), EC 2.3.1.41
   H+ + Malonyl-[acyl-carrier protein] + Palmitoyl-ACP (n-C16:0ACP) -> 3-Oxooctadecanoyl-[acyl-carrier protein] + acyl carrier protein + CO2  (cytosol)
   Genes: HMPREF9984_RS10990 and HMPREF9984_RS10995

117. 3-oxoacyl-[acyl-carrier-protein] reductase (n-C18:0), EC 1.1.1.100
   3-Oxooctadecanoyl-[acyl-carrier protein] + H+ + NADPH <-> (R)-3-Hydroxyoctadecanoyl-[acyl-carrier protein] + NADP+  (cytosol)
   Genes: HMPREF9984_RS09005 or HMPREF9984_RS01615

118. 3-hydroxyacyl-[acyl-carrier-protein] dehydratase (n-C18:0), EC 4.2.1.59
   (R)-3-Hydroxyoctadecanoyl-[acyl-carrier protein] -> H2O + trans-octadec-2-enoyl-[acyl-carrier protein]  (cytosol)

119. enoyl-[acyl-carrier-protein] reductase (NADH) (n-C18:0), EC 1.3.1.9
   H+ + NADH + trans-octadec-2-enoyl-[acyl-carrier protein] -> NAD+ + Octadecanoyl-ACP (n-C18:0ACP)  (cytosol)
   Genes: HMPREF9984_RS11100

120. Palmitoyl Coenzyme A Hydrolase
   arachidyl coenzyme A + H2O <-> arachidate + CoA + H+  (cytosol)
   Genes: WP_002476703.1